One subsystem of 515619.6 (emmamglass/Bacterial_Pathogens_GENRE_Database), a genome-scale metabolic model of Agathobacter rectalis ATCC 33656: 23 reactions and 30 genes.
The model file names no subsystems; reactions are grouped by the subsystem or pathway that their identifiers have in BiGG, VMH, KEGG or MetaCyc, so a group may be only a fragment of its pathway.
Identifiers like ere:EUBREC_2331 are KEGG genes, often of other species, which seem to stand in for this genome's matching genes.

reaction | equation | compartment | EC | gene rule | PMID
3-Mercaptolactate:NAD+ oxidoreductase | 3-Mercaptolactate + NAD <-> Mercaptopyruvate + NADH + H+ | cytosol | 1.1.1.27 | ere:EUBREC_2331 | -
CGT | L-Glutamate + Mercaptopyruvate <-> 2-Oxoglutarate + L-Cysteine | cytosol | 2.6.1.1, 2.6.1.3 | ere:EUBREC_0560 | -
2-keto-4-methylthiobutyrate transamination | 4-methylthio 2-oxobutyrate + L-Glutamate <-> L-Methionine + 2-Oxoglutarate | cytosol | 2.6.1.5, 2.6.1.57 | mdv:C5Q96_00430 | -
L-Cysteate:2-oxoglutarate aminotransferase | L-Cysteate + 2-Oxoglutarate <-> 3-Sulfopyruvate + L-Glutamate | cytosol | 2.6.1.1 | ere:EUBREC_0560 | -
3-Sulfino-L-Alanine:2-Oxoglutarate Aminotransferase | 3-Sulfinoalanine + 2-Oxoglutarate <-> 3-Sulfinopyruvate + L-Glutamate | cytosol | 2.6.1.1 | ere:EUBREC_0560 | -
5-Methyltetrahydrofolate:L-homocysteine S-methyltransferase | Homocysteine + 5-Methyltetrahydrofolate <-> Tetrahydrofolate + L-Methionine | cytosol | 2.1.1.13 | daa:AKL17_2636 or ere:EUBREC_1436 | -
Methionine Adenosyltransferase | H2O + ATP + L-Methionine -> Phosphate + PPi + S-Adenosyl-L-methionine + H+ | cytosol | 2.5.1.6 | ere:EUBREC_0463 | -
DNA (cytosine-5-)-methyltransferase | DNA cytosine + S-Adenosyl-L-methionine <-> DNA 5-methylcytosine + S-Adenosyl-homocysteine + H+ | cytosol | 2.1.1.37 | aeq:AEQU_2084 or dsw:QR90_05065 or anr:Ana3638_05625 or ere:EUBREC_0156 or blau:DQQ01_14690 or ere:EUBREC_0628 or ere:EUBREC_0812 or ere:EUBREC_0158 or ere:EUBREC_0163 | -
S-Adenosyl-L-homocysteine homocysteinylribohydrolase | H2O + S-Adenosyl-homocysteine <-> S-Ribosylhomocysteine + Adenine | cytosol | 3.2.2.9 | ere:EUBREC_2601 or chd:Calhy_1552 | -
5'-methylthioadenosine nucleosidase | 5-Methylthioadenosine + H2O <-> 5-Methylthio-D-ribose + Adenine | cytosol | 3.2.2.16, 3.2.2.9 | ere:EUBREC_2601 or chd:Calhy_1552 | -
S-(5-deoxy-D-ribos-5-yl)-L-homocysteine homocysteine-lyase[(4S)-4,5-dihydroxypentan-2,3-dione-forming] | S-Ribosylhomocysteine -> N-(3-Oxododecanoyl)homoserine lactone + Homocysteine | cytosol | 4.4.1.21 | ere:EUBREC_2602 | -
5-Methyltetrahydropteroyltriglutamate---Homocysteine S-Methyltransferase | Homocysteine + 5-Methyltetrahydropteroyltri-L-glutamate -> L-Methionine + Tetrahydropteroyltri-L-glutamate | cytosol | 2.1.1.14 | ere:EUBREC_1213 | -
ADENOSYLHOMOCYSTEINASE-RXN | H2O + S-Adenosyl-homocysteine <-> Homocysteine + Adenosine | cytosol | 3.3.1.1 | psi:S70_12375 | -
L-Cysteine Hydrogen-Sulfide-Lyase (Deaminating; Pyruvate-Forming) | H2O + L-Cysteine -> NH3 + Pyruvate + H+ + H2S | cytosol | 4.1.99.1, 4.4.1.1, 4.4.1.28 | ere:EUBREC_2329 | -
L-Cystine L-Cysteine-Lyase (Deaminating) | L-Cystine + H2O <-> Thiocysteine + NH3 + Pyruvate | cytosol | 4.4.1.1, 4.4.1.8 | ere:EUBREC_2329 | -
Cysteine Synthase | H2S + O-Acetyl-L-serine -> Acetate + L-Cysteine | cytosol | 2.5.1.47, 2.5.1.65 | ere:EUBREC_0318 or ere:EUBREC_2477 or pfla:Pflav_073950 | -
O-Acetyl-L-Homoserine:Hydrogen Sulfide S-(3-Amino-3-Carboxypropyl)Transferase | O-Acetyl-L-homoserine + H2S -> Acetate + Homocysteine | cytosol | 2.5.1.49, 4.2.99.10 | ere:EUBREC_1442 or ere:EUBREC_0906 or ere:EUBREC_0894 | -
Homoserine O-Succinyltransferase | Succinyl-CoA + L-Homoserine -> CoA + O-Succinyl-L-homoserine | cytosol | 2.3.1.46 | ere:EUBREC_2217 | -
Acetyl-CoA:L-homoserine O-acetyltransferase | Acetyl-CoA + L-Homoserine -> CoA + O-Acetyl-L-homoserine | cytosol | 2.3.1.31 | ere:EUBREC_2217 | -
Beta-cystathionase | (2R)-2-azaniumyl-4-{[(2R)-2-azaniumyl-2-carboxylatoethyl]sulfanyl}butanoate + H2O -> NH3 + Pyruvate + Homocysteine | cytosol | 4.4.1.8 | ere:EUBREC_2329 | -
Serine Acetyltransferase | Acetyl-CoA + L-Serine <-> CoA + O-Acetyl-L-serine | cytosol | 2.3.1.30 | ere:EUBREC_1577 | -
Putrescine Aminopropyltransferase | S-Adenosylmethioninamine + Putrescine <-> Spermidine + H+ + 5-Methylthioadenosine | cytosol | 2.5.1.16 | ere:EUBREC_3344 | -
S-Adenosylmethioninamine:Spermidine 3-Aminopropyltransferase | Spermine + H+ + 5-Methylthioadenosine <-> Spermidine + S-Adenosylmethioninamine | cytosol | 2.5.1.16, 2.5.1.22 | ere:EUBREC_3344 | -

Subsystem: Cysteine and methionine metabolism